Cardiolipin Biosynthesis CL(22:5(4Z,7Z,10Z,13Z,16Z)/16:1(9Z)/14:0/20:2(11Z,14Z)) (SMP0236753)

Organism: Homo sapiens
Category: Metabolite Pathway / Metabolic

Description:
Cardiolipin (CL) is an important component of the inner mitochondrial membrane where it constitutes about 20% of the total lipid composition. It is essential for the optimal function of numerous enzymes that are involved in mitochondrial energy metabolism (Wikipedia). Cardiolipin biosynthesis occurs mainly in the mitochondria, but there also exists an alternative synthesis route for CDP-diacylglycerol that takes place in the endoplasmic reticulum. This second route may supplement this pathway. All membrane-localized enzymes are coloured dark green in the image. First, dihydroxyacetone phosphate (or glycerone phosphate) from glycolysis is used by the cytosolic enzyme glycerol-3-phosphate dehydrogenase [NAD(+)] to synthesize sn-glycerol 3-phosphate. Second, the mitochondrial outer membrane enzyme glycerol-3-phosphate acyltransferase esterifies an acyl-group to the sn-1 position of sn-glycerol 3-phosphate to form 1-acyl-sn-glycerol 3-phosphate (lysophosphatidic acid or LPA). Third, the enzyme 1-acyl-sn-glycerol-3-phosphate acyltransferase converts LPA into phosphatidic acid (PA or 1,2-diacyl-sn-glycerol 3-phosphate) by esterifying an acyl-group to the sn-2 position of the glycerol backbone. PA is then transferred to the inner mitochondrial membrane to continue cardiolipin synthesis. Fourth, magnesium-dependent phosphatidate cytidylyltransferase catalyzes the conversion of PA into CDP-diacylglycerol. Fifth, CDP-diacylglycerol--glycerol-3-phosphate 3-phosphatidyltransferase synthesizes phosphatidylglycerophosphate (PGP). Sixth, phosphatidylglycerophosphatase and protein-tyrosine phosphatase dephosphorylates PGP to form phosphatidylglycerol (PG). Last, cardiolipin synthase catalyzes the synthesis of cardiolipin by transferring a phosphatidyl group from a second CDP-diacylglycerol to PG. It requires a divalent metal cation cofactor.

Proteins:
Glycerol-3-phosphate dehydrogenase [NAD(+)], cytoplasmic (GPD1, P21695); 1-Acyl-sn-glycerol-3-phosphate acyltransferase epsilon (AGPAT5, Q9NUQ2); Phosphatidate cytidylyltransferase 2 (CDS2, O95674); CDP-diacylglycerol--glycerol-3-phosphate 3-phosphatidyltransferase, mitochondrial (PGS1, Q32NB8); Phosphatidylglycerophosphatase and protein-tyrosine phosphatase 1 (PTPMT1, Q8WUK0); Cardiolipin synthase (CRLS1, Q9UJA2); Glycerol-3-phosphate acyltransferase

Genes in the diagram:
GPAM

Metabolites:
CDP-DG(22:5(4Z,7Z,10Z,13Z,16Z)/16:1(9Z)); Coenzyme A; Cytidine monophosphate; Cytidine triphosphate; Dihydroxyacetone phosphate; Glycerol 3-phosphate; Hydrogen Ion; LysoPA(22:5(4Z,7Z,10Z,13Z,16Z)/0:0); NAD; NADH; Osbondoyl-CoA; PA(22:5(4Z,7Z,10Z,13Z,16Z)/16:1(9Z)); Palmitoleyl-CoA; PG(16:0/16:0); PGP(22:5(4Z,7Z,10Z,13Z,16Z)/16:1(9Z)); Phosphate; Pyrophosphate; Water

Reactions among these elements:
1. Dihydroxyacetone phosphate + NADH => Glycerol 3-phosphate + NAD; catalyst: Glycerol-3-phosphate dehydrogenase [NAD(+)], cytoplasmic (GPD1)
2. Osbondoyl-CoA + Glycerol 3-phosphate => Coenzyme A + LysoPA(22:5(4Z,7Z,10Z,13Z,16Z)/0:0); catalyst: Glycerol-3-phosphate acyltransferase (GPAM)
3. LysoPA(22:5(4Z,7Z,10Z,13Z,16Z)/0:0) + Palmitoleyl-CoA => PA(22:5(4Z,7Z,10Z,13Z,16Z)/16:1(9Z)) + Coenzyme A; catalyst: 1-Acyl-sn-glycerol-3-phosphate acyltransferase epsilon (AGPAT5)
4. Cytidine triphosphate + PA(22:5(4Z,7Z,10Z,13Z,16Z)/16:1(9Z)) => Pyrophosphate + CDP-DG(22:5(4Z,7Z,10Z,13Z,16Z)/16:1(9Z)); catalyst: Phosphatidate cytidylyltransferase 2 (CDS2)
5. CDP-DG(22:5(4Z,7Z,10Z,13Z,16Z)/16:1(9Z)) + Glycerol 3-phosphate => PGP(22:5(4Z,7Z,10Z,13Z,16Z)/16:1(9Z)) + Cytidine monophosphate; catalyst: CDP-diacylglycerol--glycerol-3-phosphate 3-phosphatidyltransferase, mitochondrial (PGS1)

References:
PMID 16678169, PMID 21173190, PMID 22409430, PMID 18238778, PMID 16460752, PMID 24549054, PMID 7772607, PMID 14702039, PMID 17974005